# Nitrogen metabolism - Halorubrum sp. 2020YC2
KEGG pathway hazz00910
Organism: Halorubrum sp. 2020YC2 (Prokaryotes > Archaea > Methanobacteriota > Halorubrum)
The steps and any description are KEGG's general ones. This genome's genes are matched to them by orthology.
Class: Metabolism > Energy metabolism

Reactions
  Nitrite => Ammonia. Ammonia + 2 H2O + 6 Oxidized ferredoxin <=> Nitrite + 6 Reduced ferredoxin + 6 H+ (R00790, EC 1.7.7.1). Catalysed by ferredoxin-nitrite reductase: KI388_03730.
  Ammonia => L-Glutamine. ATP + L-Glutamate + Ammonia <=> ADP + Orthophosphate + L-Glutamine (R00253, EC 6.3.1.2). Catalysed by glutamine synthetase: glnA (KI388_12470).
  L-Glutamine => L-Glutamate. 2 L-Glutamate + 2 Oxidized ferredoxin <=> L-Glutamine + 2-Oxoglutarate + 2 Reduced ferredoxin + 2 H+ (R00021, EC 1.4.7.1). Catalysed by glutamate synthase (ferredoxin): gltB (KI388_02545).
  L-Glutamate <=> Ammonia. L-Glutamate + NAD+ + H2O <=> 2-Oxoglutarate + Ammonia + NADH + H+ (R00243, EC 1.4.1.3). Catalysed by glutamate dehydrogenase (NAD(P)+): KI388_03130, KI388_03485.
  L-Glutamate <=> Ammonia. L-Glutamate + NADP+ + H2O <=> 2-Oxoglutarate + Ammonia + NADPH + H+ (R00248, EC 1.4.1.3). Catalysed by glutamate dehydrogenase (NAD(P)+): KI388_03130, KI388_03485.
  CO2 => HCO3-. HCO3- + H+ <=> CO2 + H2O (R10092, EC 4.2.1.1). Catalysed by carbonic anhydrase: KI388_09005, KI388_13915.
